One subsystem of Generated from BioCyc Pathway/Genome Database (SystemsBioinformatics/pub-data), a genome-scale metabolic model of Pseudomonas putida KT2440: 4 reactions and 7 genes.

- acetyl-CoA + L-glutamate -> N-acetyl-L-glutamate + CoA + H+ in the CCO-CYTOSOL. Acetyl-CoA:L-glutamate N-acetyltransferase (EC 2.3.1.1), encoded by (PP_1346) or (PP_5185). BIOCYC: N-ACETYLTRANSFER-RXN
- N-acetyl-L-glutamate + ATP -> N-acetylglutamyl-phosphate + ADP in the CCO-CYTOSOL. ATP:N-acetyl-L-glutamate 5-phosphotransferase (EC 2.7.2.8), encoded by PP_5289. BIOCYC: ACETYLGLUTKIN-RXN
- N-acetylglutamyl-phosphate + NADPH + H+ -> N-acetyl-L-glutamate 5-semialdehyde + phosphate + NADP+ in the CCO-CYTOSOL. N-Acetyl-L-glutamate-5-semialdehyde:NADP+ 5-oxidoreductase (EC 1.2.1.38), encoded by (PP_0432) or (PP_3633). BIOCYC: N-ACETYLGLUTPREDUCT-RXN
- N-acetyl-L-glutamate 5-semialdehyde + L-glutamate -> N-acetyl-L-ornithine + 2-oxoglutarate in the CCO-CYTOSOL. N2-Acetyl-L-ornithine:2-oxoglutarate aminotransferase (EC 2.6.1.11), encoded by (PP_0372) or (PP_4481). BIOCYC: ACETYLORNTRANSAM-RXN

Genes: PP_5289, PP_1346, PP_5185, PP_0372, PP_4481, PP_0432, PP_3633

Subsystem: GLUTORN-PWY, ARGSYN-PWY, ARGSYNBSUB-PWY